Glycine, serine and threonine metabolism in Homo sapiens
Subsystem of ecModel_batch (SysBioChalmers/EnzymeConstrained_humanModels), a genome-scale metabolic model of Homo sapiens. It holds 67 reactions and 27 genes.

reaction | equation | compartment | EC | gene rule | PMID
HMR_0457No1: (No1) | ATP [cytosol] + glycerate [cytosol] + 1.3889e-06 prot_Q8IVS8 [extracellular] → 3-phospho-D-glycerate [cytosol] + ADP [cytosol] + H+ [cytosol] | several | - | GLYCTK | -
HMR_3839 | 3-phospho-D-glycerate + NAD+ → 3-phosphonooxypyruvate + H+ + NADH | cytosol | 1.1.1.95 | UBAC2 | -
HMR_3839_REV: (reversible) | 3-phosphonooxypyruvate + H+ + NADH → 3-phospho-D-glycerate + NAD+ | cytosol | 1.1.1.95 | UBAC2 | -
HMR_3841No1: (No1) | 3-phosphonooxypyruvate [cytosol] + glutamate [cytosol] + 0.00015873 prot_Q9Y617 [extracellular] → 3-phosphoserine [cytosol] + AKG [cytosol] | several | - | PSAT1 | -
arm_HMR_3843: (arm) | 3-phosphoserine + H2O → pmet_HMR_3843 | cytosol | - | VPS29 or PSPH | -
HMR_3843No1: (No1) | pmet_HMR_3843 [cytosol] + 3.4549e-07 prot_Q9UBQ0 [extracellular] → Pi [cytosol] + serine [cytosol] | several | - | VPS29 | -
HMR_3845No1: (No1) | serine [cytosol] + THF [cytosol] + 3.1037e-05 prot_P34896 [extracellular] → 5,10-methylene-THF [cytosol] + glycine [cytosol] + H2O [cytosol] | several | - | SHMT1 | -
HMR_3845_REVNo1: (reversible) (No1) | 5,10-methylene-THF [cytosol] + glycine [cytosol] + H2O [cytosol] + 5.5556e-05 prot_P34896 [extracellular] → serine [cytosol] + THF [cytosol] | several | - | SHMT1 | -
arm_HMR_3883: (arm) | serine → pmet_HMR_3883 | cytosol | - | SDSL or SRR | -
HMR_3883No1: (No1) | pmet_HMR_3883 [cytosol] + 2.0276e-06 prot_Q96GA7 [extracellular] → H+ [cytosol] + NH3 [cytosol] + pyruvate [cytosol] | several | - | SDSL | -
HMR_4198No1: (No1) | pyruvate [cytosol] + serine [cytosol] + 0.0007716 prot_P21549 [extracellular] → alanine [cytosol] + hydroxypyruvate [cytosol] | several | - | AGXT | -
HMR_4199_REVNo1: (reversible) (No1) | acetate [cytosol] + alanine [cytosol] + 1.5694e-06 prot_Q03154 [extracellular] → H2O [cytosol] + N-acetyl-L-alanine [cytosol] | several | - | ACY1 | -
HMR_4199No1: (No1) | H2O [cytosol] + N-acetyl-L-alanine [cytosol] + 1.5694e-06 prot_Q03154 [extracellular] → acetate [cytosol] + alanine [cytosol] | several | - | ACY1 | -
HMR_3883No2: (No2) | pmet_HMR_3883 [cytosol] + 0.00019701 prot_Q9GZT4 [extracellular] → H+ [cytosol] + NH3 [cytosol] + pyruvate [cytosol] | several | - | SRR | -
arm_HMR_4200: (arm) | serine → pmet_HMR_4200 | cytosol | - | SDSL or SRR | -
HMR_4200No1: (No1) | 2.0276e-06 prot_Q96GA7 [extracellular] + pmet_HMR_4200 [cytosol] → dehydroalanine [cytosol] + H2O [cytosol] | several | - | SDSL | -
arm_HMR_3974: (arm) | dehydroalanine + H2O → pmet_HMR_3974 | cytosol | - | SDSL or SRR | -
HMR_3974No1: (No1) | 2.0276e-06 prot_Q96GA7 [extracellular] + pmet_HMR_3974 [cytosol] → H+ [cytosol] + NH3 [cytosol] + pyruvate [cytosol] | several | - | SDSL | -
HMR_3974No2: (No2) | 0.00019701 prot_Q9GZT4 [extracellular] + pmet_HMR_3974 [cytosol] → H+ [cytosol] + NH3 [cytosol] + pyruvate [cytosol] | several | - | SRR | -
HMR_4200No2: (No2) | 0.00019701 prot_Q9GZT4 [extracellular] + pmet_HMR_4200 [cytosol] → dehydroalanine [cytosol] + H2O [cytosol] | several | - | SRR | -
HMR_5392No1: (No1) | 5 ATP [cytosol] + 5 glutamate [cytosol] + THF [cytosol] + 0.00023742 prot_Q05932 [extracellular] → 5 ADP [cytosol] + 5 Pi [cytosol] + THF-hexaglutamate [cytosol] | several | - | FPGS | -
HMR_5393No1: (No1) | 5 H2O [cytosol] + THF-hexaglutamate [cytosol] + 5.763e-06 prot_Q92820 [extracellular] → 5 glutamate [cytosol] + THF [cytosol] | several | - | GGH | -
HMR_3843No2: (No2) | pmet_HMR_3843 [cytosol] + 3.4549e-07 prot_P78330 [extracellular] → Pi [cytosol] + serine [cytosol] | several | - | PSPH | -
HMR_3841_REVNo1: (reversible) (No1) | 3-phosphoserine [cytosol] + AKG [cytosol] + 3.4722e-05 prot_Q9Y617 [extracellular] → 3-phosphonooxypyruvate [cytosol] + glutamate [cytosol] | several | - | PSAT1 | -
HMR_0460No1: (No1) | ATP [mitochondria] + glycerate [mitochondria] + 1.3889e-06 prot_Q8IVS8 [extracellular] → 3-phospho-D-glycerate [mitochondria] + ADP [mitochondria] + H+ [mitochondria] | several | - | GLYCTK | -
HMR_3852No1: (No1) | aminoacetone [cytosol] + H2O [cytosol] + O2 [cytosol] + 0.00019026 prot_Q16853 [extracellular] → H+ [cytosol] + H2O2 [cytosol] + methylglyoxal [cytosol] + NH3 [cytosol] | several | - | AOC3 | -
HMR_3856No1: (No1) | H+ [cytosol] + methylglyoxal [cytosol] + NADH [cytosol] + 1.2626e-09 prot_Q9UBQ7 [extracellular] → D-lactaldehyde [cytosol] + NAD+ [cytosol] | several | - | GRHPR | -
HMR_4348No1: (No1) | threonine [cytosol] + 2.0276e-06 prot_Q96GA7 [extracellular] → 2-oxobutyrate [cytosol] + H+ [cytosol] + NH3 [cytosol] | several | - | SDSL | -
HMR_8439No1: (No1) | dimethylglycine [mitochondria] + FAD [mitochondria] + H2O [mitochondria] + 0.00092593 prot_Q9UI17 [extracellular] → FADH2 [mitochondria] + formaldehyde [mitochondria] + sarcosine [mitochondria] | several | - | DMGDH | -
HMR_4788No1: (No1) | alanine [mitochondria] + glyoxalate [mitochondria] + 6.1728e-06 prot_Q9BYV1 [extracellular] → glycine [mitochondria] + pyruvate [mitochondria] | several | - | AGXT2 | -
arm_HMR_4742: (arm) | glycine + H+ + succinyl-CoA → pmet_HMR_4742 | mitochondria | - | ALAS1 or CPNE7 | -
HMR_4742No1: (No1) | 0.00030193 prot_P13196 [extracellular] + pmet_HMR_4742 [mitochondria] → 5-aminolevulinate [mitochondria] + CO2 [mitochondria] + CoA [mitochondria] | several | - | ALAS1 | -
HMR_4742No2: (No2) | 0.00030193 prot_Q9UBL6 [extracellular] + pmet_HMR_4742 [mitochondria] → 5-aminolevulinate [mitochondria] + CO2 [mitochondria] + CoA [mitochondria] | several | - | CPNE7 | -
HMR_4792No1: (No1) | 5,10-methylene-THF [mitochondria] + glycine [mitochondria] + H2O [mitochondria] + 5.5556e-05 prot_P34897 [extracellular] → serine [mitochondria] + THF [mitochondria] | several | - | SHMT2 | -
HMR_4792_REVNo1: (reversible) (No1) | serine [mitochondria] + THF [mitochondria] + 3.1037e-05 prot_P34897 [extracellular] → 5,10-methylene-THF [mitochondria] + glycine [mitochondria] + H2O [mitochondria] | several | - | SHMT2 | -
HMR_8433No1: (No1) | glycine [mitochondria] + H+ [mitochondria] + lipoamide [mitochondria] + 4.2801e-07 prot_P09622 [extracellular] + 4.2801e-07 prot_P23378 [extracellular] + 4.2801e-07 prot_P23434 [extracellular] + 4.2801e-07 prot_P48728 [extracellular] → CO2 [mitochondria] + S-aminomethyldihydrolipoamide [mitochondria] | several | - | DLD and GCSH and AMT and GLDC | -
HMR_8434No1: (No1) | S-aminomethyldihydrolipoamide [mitochondria] + THF [mitochondria] + 3.0899e-07 prot_P09622 [extracellular] + 3.0899e-07 prot_P23378 [extracellular] + 3.0899e-07 prot_P23434 [extracellular] + 3.0899e-07 prot_P48728 [extracellular] → 5,10-methylene-THF [mitochondria] + dihydrolipoamide [mitochondria] + H+ [mitochondria] + NH3 [mitochondria] | several | - | DLD and GCSH and AMT and GLDC | -
HMR_6409_REVNo1: (reversible) (No1) | dihydrolipoamide [mitochondria] + NAD+ [mitochondria] + 3.0899e-07 prot_P09622 [extracellular] + 3.0899e-07 prot_P23378 [extracellular] + 3.0899e-07 prot_P23434 [extracellular] + 3.0899e-07 prot_P48728 [extracellular] → H+ [mitochondria] + lipoamide [mitochondria] + NADH [mitochondria] | several | - | DLD and GCSH and AMT and GLDC | -
HMR_6409No1: (No1) | H+ [mitochondria] + lipoamide [mitochondria] + NADH [mitochondria] + 4.2801e-07 prot_P09622 [extracellular] + 4.2801e-07 prot_P23378 [extracellular] + 4.2801e-07 prot_P23434 [extracellular] + 4.2801e-07 prot_P48728 [extracellular] → dihydrolipoamide [mitochondria] + NAD+ [mitochondria] | several | - | DLD and GCSH and AMT and GLDC | -
HMR_8435No1: (No1) | glycine [mitochondria] + H+ [mitochondria] + lipoylprotein [mitochondria] + 3.0899e-07 prot_P09622 [extracellular] + 3.0899e-07 prot_P23378 [extracellular] + 3.0899e-07 prot_P23434 [extracellular] + 3.0899e-07 prot_P48728 [extracellular] → CO2 [mitochondria] + S-aminomethyldihydrolipoylprotein [mitochondria] | several | - | DLD and GCSH and AMT and GLDC | -
HMR_8436No1: (No1) | S-aminomethyldihydrolipoylprotein [mitochondria] + THF [mitochondria] + 3.0899e-07 prot_P09622 [extracellular] + 3.0899e-07 prot_P23378 [extracellular] + 3.0899e-07 prot_P23434 [extracellular] + 3.0899e-07 prot_P48728 [extracellular] → 5,10-methylene-THF [mitochondria] + dihydrolipoylprotein [mitochondria] + H+ [mitochondria] + NH3 [mitochondria] | several | - | DLD and GCSH and AMT and GLDC | -
HMR_8437_REVNo1: (reversible) (No1) | dihydrolipoylprotein [mitochondria] + NAD+ [mitochondria] + 4.8393e-07 prot_P09622 [extracellular] + 4.8393e-07 prot_P23378 [extracellular] + 4.8393e-07 prot_P23434 [extracellular] + 4.8393e-07 prot_P48728 [extracellular] → H+ [mitochondria] + lipoylprotein [mitochondria] + NADH [mitochondria] | several | - | DLD and GCSH and AMT and GLDC | -
HMR_8437No1: (No1) | H+ [mitochondria] + lipoylprotein [mitochondria] + NADH [mitochondria] + 8.1699e-07 prot_P09622 [extracellular] + 8.1699e-07 prot_P23378 [extracellular] + 8.1699e-07 prot_P23434 [extracellular] + 8.1699e-07 prot_P48728 [extracellular] → dihydrolipoylprotein [mitochondria] + NAD+ [mitochondria] | several | - | DLD and GCSH and AMT and GLDC | -
HMR_3847_REVNo1: (reversible) (No1) | acetyl-CoA [mitochondria] + glycine [mitochondria] + 1.5874e-05 prot_O75600 [extracellular] → CoA [mitochondria] + L-2-amino-3-oxobutanoic acid [mitochondria] | several | - | GCAT | -
HMR_3847No1: (No1) | CoA [mitochondria] + L-2-amino-3-oxobutanoic acid [mitochondria] + 1.5874e-05 prot_O75600 [extracellular] → acetyl-CoA [mitochondria] + glycine [mitochondria] | several | - | GCAT | -
arm_HMR_3939_REV: (reversible) (arm) | glycine + succinyl-CoA → pmet_HMR_3939_REV | mitochondria | - | ALAS1 or CPNE7 | -
HMR_3939_REVNo1: (reversible) (No1) | 0.00030193 prot_P13196 [extracellular] + pmet_HMR_3939_REV [mitochondria] → 2-amino-3-oxoadipate [mitochondria] + CoA [mitochondria] | several | - | ALAS1 | -
arm_HMR_3939: (arm) | 2-amino-3-oxoadipate + CoA → pmet_HMR_3939 | mitochondria | - | ALAS1 or CPNE7 | -
HMR_3939No1: (No1) | pmet_HMR_3939 [mitochondria] + 0.00030193 prot_P13196 [extracellular] → glycine [mitochondria] + succinyl-CoA [mitochondria] | several | - | ALAS1 | -
HMR_3939No2: (No2) | pmet_HMR_3939 [mitochondria] + 0.00030193 prot_Q9UBL6 [extracellular] → glycine [mitochondria] + succinyl-CoA [mitochondria] | several | - | CPNE7 | -
HMR_3939_REVNo2: (reversible) (No2) | 0.00030193 prot_Q9UBL6 [extracellular] + pmet_HMR_3939_REV [mitochondria] → 2-amino-3-oxoadipate [mitochondria] + CoA [mitochondria] | several | - | CPNE7 | -
HMR_3752No1: (No1) | FADH2 [mitochondria] + methacrylyl-CoA [mitochondria] + 6.825e-06 prot_P45954 [extracellular] → FAD [mitochondria] + isobutyryl-CoA [mitochondria] | several | - | ACADSB | -
HMR_3752_REVNo1: (reversible) (No1) | FAD [mitochondria] + isobutyryl-CoA [mitochondria] + 6.825e-06 prot_P45954 [extracellular] → FADH2 [mitochondria] + methacrylyl-CoA [mitochondria] | several | - | ACADSB | -
HMR_3770No1: (No1) | 3-methylcrotonyl-CoA [mitochondria] + FADH2 [mitochondria] + 6.825e-06 prot_P45954 [extracellular] → FAD [mitochondria] + isovaleryl-CoA [mitochondria] | several | - | ACADSB | -
HMR_3770_REVNo1: (reversible) (No1) | FAD [mitochondria] + isovaleryl-CoA [mitochondria] + 2.7778e-05 prot_P45954 [extracellular] → 3-methylcrotonyl-CoA [mitochondria] + FADH2 [mitochondria] | several | - | ACADSB | -
HMR_3784No1: (No1) | 2-methylbutyryl-CoA [mitochondria] + FAD [mitochondria] + 6.825e-06 prot_P45954 [extracellular] → FADH2 [mitochondria] + tiglyl-CoA [mitochondria] | several | - | ACADSB | -
HMR_3784_REVNo1: (reversible) (No1) | FADH2 [mitochondria] + tiglyl-CoA [mitochondria] + 6.825e-06 prot_P45954 [extracellular] → 2-methylbutyryl-CoA [mitochondria] + FAD [mitochondria] | several | - | ACADSB | -
HMR_4584No1: (No1) | ATP [cytosol] + creatine [cytosol] + 6.6613e-07 prot_P12277 [extracellular] → ADP [cytosol] + creatine-phosphate [cytosol] + H+ [cytosol] | several | - | CKB | -
HMR_4584_REVNo1: (reversible) (No1) | ADP [cytosol] + creatine-phosphate [cytosol] + H+ [cytosol] + 5.7475e-07 prot_P12277 [extracellular] → ATP [cytosol] + creatine [cytosol] | several | - | CKB | -
arm_HMR_4700: (arm) | formaldehyde + H+ + NADPH + sarcosine → pmet_HMR_4700 | cytosol | - | PDPR or DMGDH | -
HMR_4700No1: (No1) | pmet_HMR_4700 [cytosol] + 0.00092593 prot_Q8NCN5 [extracellular] → dimethylglycine [cytosol] + H2O [cytosol] + NADP+ [cytosol] | several | - | PDPR | -
arm_HMR_4700_REV: (reversible) (arm) | dimethylglycine + H2O + NADP+ → pmet_HMR_4700_REV | cytosol | - | PDPR or DMGDH | -
HMR_4700_REVNo1: (reversible) (No1) | 0.00092593 prot_Q8NCN5 [extracellular] + pmet_HMR_4700_REV [cytosol] → formaldehyde [cytosol] + H+ [cytosol] + NADPH [cytosol] + sarcosine [cytosol] | several | - | PDPR | -
HMR_4700_REVNo2: (reversible) (No2) | 0.00092593 prot_Q9UI17 [extracellular] + pmet_HMR_4700_REV [cytosol] → formaldehyde [cytosol] + H+ [cytosol] + NADPH [cytosol] + sarcosine [cytosol] | several | - | DMGDH | -
HMR_4700No2: (No2) | pmet_HMR_4700 [cytosol] + 0.00092593 prot_Q9UI17 [extracellular] → dimethylglycine [cytosol] + H2O [cytosol] + NADP+ [cytosol] | several | - | DMGDH | -
HMR_7702No1: (No1) | glyoxalate [cytosol] + H+ [cytosol] + NADPH [cytosol] + 3.3029e-06 prot_Q9UBQ7 [extracellular] → glycolate [cytosol] + NADP+ [cytosol] | several | - | GRHPR | -
HMR_7702_REVNo1: (reversible) (No1) | glycolate [cytosol] + NADP+ [cytosol] + 4.1459e-06 prot_Q9UBQ7 [extracellular] → glyoxalate [cytosol] + H+ [cytosol] + NADPH [cytosol] | several | - | GRHPR | -

Genes: UBAC2, GLYCTK, ACADSB, PSAT1, VPS29, PSPH, SHMT1, GCAT, AOC3, GRHPR, SDSL, SRR, ALAS1, CPNE7, AGXT, ACY1, CKB, PDPR, DMGDH, SHMT2, FPGS, GGH, DLD, GCSH, AMT, GLDC, AGXT2